Lactobacillus plantarum strain Nizo2256 (Tjmoutinho/Lactobacillus): beta-Alanine metabolism
Organism: Lactiplantibacillus plantarum
3 reactions and 3 genes.
The model file names no subsystems; reactions are grouped by the subsystem or pathway that their identifiers have in BiGG, VMH, KEGG or MetaCyc, so a group may be only a fragment of its pathway.

1. N-Acetyl-beta-alanine amidohydrolase (rxn00658_c), EC 3.5.1.21
   H2O + N-Acetyl-beta-alanine ⇌ Acetate + beta-Alanine  (cytosol)
   Genes: 1590_._227_._peg_._10

2. beta-alanyl-CoA ammonia-lyase (acryloyl-CoA-forming) (rxn02182_c), EC 4.3.1.6
   beta-Alanyl-CoA ⇌ NH3 + Acrylyl-CoA  (cytosol)
   Genes: 1590_._227_._peg_._145

3. L-aspartate 1-carboxy-lyase (beta-alanine-forming) (rxn00346_c), EC 4.1.1.11, 4.1.1.15
   L-Aspartate + H+ → CO2 + beta-Alanine  (cytosol)
   Genes: 1590_._227_._peg_._433